One subsystem of P1_H11 (Mvgnu/glyclact), a genome-scale metabolic model of an organism or community that the file does not name: 4 reactions and 4 genes.
The model file names no subsystems; reactions are grouped by the subsystem or pathway that their identifiers have in BiGG, VMH, KEGG or MetaCyc, so a group may be only a fragment of its pathway.

reaction | equation | compartment | EC | gene rule | PMID
ALAS | Glycine + H+ + Succinyl-CoA <=> 5-Amino-4-oxopentanoate + CO2 + CoA | cytosol | - | - | -
Betaine-aldehyde dehydrogenase | Betaine aldehyde + H2O + NAD+ => Glycine betaine + 2 H+ + NADH | cytosol | 1.2.1.8 | NHGGOKFI_01124 or NHGGOKFI_01460 | -
L-cysteine | Hydrogen sulfide + L-Serine <=> L-Cysteine + H2O | cytosol | 4.2.1.22, 4.4.1.1 | NHGGOKFI_00465 | -
DABAAT | L-2,4-Diaminobutanoate + 2-Oxoglutarate + H+ => L-Aspartate 4-semialdehyde + L-Glutamate | cytosol | 2.6.1.76 | NHGGOKFI_02523 | -

Subsystem: Glycine, serine and threonine metabolism